A KEGG organism pathway
Organism: Microbacterium terricola (Prokaryotes > Bacteria > Actinomycetota > Microbacterium)
Genes are placed on KEGG's reference pathway by orthology. The organism may not use every step.
Only part of this genome's gene assignments is listed here.

Reaction sequence 1:
1) Pyruvate => (S)-2-Acetolactate. (S)-2-Acetolactate + CO2 <=> 2 Pyruvate (R00226, EC 2.2.1.6). Catalysed by acetolactate synthase I/II/III large subunit: OAU46_06635, OAU46_15175; acetolactate synthase I/III small subunit: ilvN (OAU46_06640).
2) (S)-2-Acetolactate <=> 3-Hydroxy-3-methyl-2-oxobutanoic acid (R05071, EC 1.1.1.86). Catalysed by ketol-acid reductoisomerase: ilvC (OAU46_06645).
3) 3-Hydroxy-3-methyl-2-oxobutanoic acid => (R)-2,3-Dihydroxy-3-methylbutanoate. (R)-2,3-Dihydroxy-3-methylbutanoate + NADP+ <=> 3-Hydroxy-3-methyl-2-oxobutanoic acid + NADPH + H+ (R04440, EC 1.1.1.86). Catalysed by ketol-acid reductoisomerase: ilvC.
Alternative to steps 2-3: (S)-2-Acetolactate => (R)-2,3-Dihydroxy-3-methylbutanoate. (R)-2,3-Dihydroxy-3-methylbutanoate + NADP+ <=> (S)-2-Acetolactate + NADPH + H+ (R04439, EC 1.1.1.86). Catalysed by ketol-acid reductoisomerase: ilvC.
4) (R)-2,3-Dihydroxy-3-methylbutanoate => 3-Methyl-2-oxobutanoic acid. (R)-2,3-Dihydroxy-3-methylbutanoate <=> 3-Methyl-2-oxobutanoic acid + H2O (R04441, EC 4.2.1.9). Catalysed by dihydroxy-acid dehydratase: ilvD (OAU46_06630).
5) 3-Methyl-2-oxobutanoic acid <=> L-Valine. L-Valine + 2-Oxoglutarate <=> 3-Methyl-2-oxobutanoic acid + L-Glutamate (R01214, EC 2.6.1.42). Catalysed by branched-chain amino acid aminotransferase: OAU46_06705.
6) New starting compound: 2-Oxobutanoate => (S)-2-Aceto-2-hydroxybutanoate. Pyruvate + 2-Oxobutanoate <=> (S)-2-Aceto-2-hydroxybutanoate + CO2 (R08648, EC 2.2.1.6). Catalysed by acetolactate synthase I/II/III large subunit: OAU46_06635, OAU46_15175; acetolactate synthase I/III small subunit: ilvN.
7) (S)-2-Aceto-2-hydroxybutanoate <=> (R)-3-Hydroxy-3-methyl-2-oxopentanoate (R05069, EC 1.1.1.86). Catalysed by ketol-acid reductoisomerase: ilvC.
8) (R)-3-Hydroxy-3-methyl-2-oxopentanoate => (R)-2,3-Dihydroxy-3-methylpentanoate. (R)-2,3-Dihydroxy-3-methylpentanoate + NADP+ <=> (R)-3-Hydroxy-3-methyl-2-oxopentanoate + NADPH + H+ (R05068, EC 1.1.1.86). Catalysed by ketol-acid reductoisomerase: ilvC.
9) (R)-2,3-Dihydroxy-3-methylpentanoate => (S)-3-Methyl-2-oxopentanoic acid. (R)-2,3-Dihydroxy-3-methylpentanoate <=> (S)-3-Methyl-2-oxopentanoic acid + H2O (R05070, EC 4.2.1.9). Catalysed by dihydroxy-acid dehydratase: ilvD.
10) (S)-3-Methyl-2-oxopentanoic acid <=> L-Isoleucine. L-Isoleucine + 2-Oxoglutarate <=> (S)-3-Methyl-2-oxopentanoic acid + L-Glutamate (R02199, EC 2.6.1.42). Catalysed by branched-chain amino acid aminotransferase: OAU46_06705.

Reaction sequence 2:
1) L-Aspartate => 4-Phospho-L-aspartate. ATP + L-Aspartate <=> ADP + 4-Phospho-L-aspartate (R00480, EC 2.7.2.4). Catalysed by aspartate kinase: OAU46_04260.
2) 4-Phospho-L-aspartate => L-Aspartate 4-semialdehyde. L-Aspartate 4-semialdehyde + Orthophosphate + NADP+ <=> 4-Phospho-L-aspartate + NADPH + H+ (R02291, EC 1.2.1.11). Catalysed by aspartate-semialdehyde dehydrogenase: OAU46_04265.
3) L-Aspartate 4-semialdehyde => (2S,4S)-4-Hydroxy-2,3,4,5-tetrahydrodipicolinate. L-Aspartate 4-semialdehyde + Pyruvate <=> (2S,4S)-4-Hydroxy-2,3,4,5-tetrahydrodipicolinate + H2O (R10147, EC 4.3.3.7). Catalysed by 4-hydroxy-tetrahydrodipicolinate synthase: dapA (OAU46_10035).
4) (2S,4S)-4-Hydroxy-2,3,4,5-tetrahydrodipicolinate => 2,3,4,5-Tetrahydrodipicolinate. 2,3,4,5-Tetrahydrodipicolinate + NAD+ + H2O <=> (2S,4S)-4-Hydroxy-2,3,4,5-tetrahydrodipicolinate + NADH + H+ (R04198, EC 1.17.1.8). Catalysed by 4-hydroxy-tetrahydrodipicolinate reductase: dapB (OAU46_10080). Alternatively: 2,3,4,5-Tetrahydrodipicolinate + NADP+ + H2O <=> (2S,4S)-4-Hydroxy-2,3,4,5-tetrahydrodipicolinate + NADPH + H+ (R04199, EC 1.17.1.8). Catalysed by 4-hydroxy-tetrahydrodipicolinate reductase: dapB.
5) 2,3,4,5-Tetrahydrodipicolinate => N-Succinyl-2-L-amino-6-oxoheptanedioate. Succinyl-CoA + 2,3,4,5-Tetrahydrodipicolinate + H2O <=> CoA + N-Succinyl-2-L-amino-6-oxoheptanedioate (R04365, EC 2.3.1.117). Catalysed by 2,3,4,5-tetrahydropyridine-2,6-dicarboxylate N-succinyltransferase: dapD (OAU46_06145).
6) N-Succinyl-2-L-amino-6-oxoheptanedioate => N-Succinyl-LL-2,6-diaminoheptanedioate. N-Succinyl-LL-2,6-diaminoheptanedioate + 2-Oxoglutarate <=> N-Succinyl-2-L-amino-6-oxoheptanedioate + L-Glutamate (R04475, EC 2.6.1.17). Catalysed by acetylornithine/N-succinyldiaminopimelate aminotransferase: OAU46_09825; N-succinyldiaminopimelate aminotransferase: OAU46_06350.
7) N-Succinyl-LL-2,6-diaminoheptanedioate => LL-2,6-Diaminoheptanedioate. N-Succinyl-LL-2,6-diaminoheptanedioate + H2O <=> Succinate + LL-2,6-Diaminoheptanedioate (R02734, EC 3.5.1.18). Catalysed by succinyl-diaminopimelate desuccinylase: dapE (OAU46_06150).
8) LL-2,6-Diaminoheptanedioate <=> meso-2,6-Diaminoheptanedioate (R02735, EC 5.1.1.7). Catalysed by diaminopimelate epimerase: dapF (OAU46_09970).
9) meso-2,6-Diaminoheptanedioate => L-Lysine. meso-2,6-Diaminoheptanedioate <=> L-Lysine + CO2 (R00451, EC 4.1.1.20). Catalysed by diaminopimelate decarboxylase: lysA (OAU46_10575).

Reaction sequence 3 (genes listed for only part of it):
1) L-Aspartate => 4-Phospho-L-aspartate. Reaction R00480 (OAU46_04260), as in step 1 of reaction sequence 2.
2) 4-Phospho-L-aspartate => L-Aspartate 4-semialdehyde. Reaction R02291 (OAU46_04265), as in step 2 of reaction sequence 2.
3) L-Aspartate 4-semialdehyde => L-Homoserine. L-Homoserine + NAD+ <=> L-Aspartate 4-semialdehyde + NADH + H+ (R01773, EC 1.1.1.3). Catalysed by homoserine dehydrogenase: OAU46_10570. Alternatively: L-Homoserine + NADP+ <=> L-Aspartate 4-semialdehyde + NADPH + H+ (R01775, EC 1.1.1.3). Catalysed by homoserine dehydrogenase: OAU46_10570.
4) L-Homoserine => O-Succinyl-L-homoserine. Succinyl-CoA + L-Homoserine <=> CoA + O-Succinyl-L-homoserine (R01777, EC 2.3.1.46). Catalysed by homoserine O-acetyltransferase/O-succinyltransferase: OAU46_10765.
5) O-Succinyl-L-homoserine => L-Cystathionine. O-Succinyl-L-homoserine + L-Cysteine <=> L-Cystathionine + Succinate (R03260, EC 2.5.1.48). Catalysed by cystathionine gamma-synthase: OAU46_02050.
6) From the product of step 3: L-Homoserine => O-Phospho-L-homoserine. ATP + L-Homoserine <=> ADP + O-Phospho-L-homoserine (R01771, EC 2.7.1.39). Catalysed by homoserine kinase: thrB (OAU46_10560).
7) O-Phospho-L-homoserine => L-Cystathionine. Reaction R13363.
8) L-Cystathionine => L-Homocysteine. L-Cystathionine + H2O <=> L-Homocysteine + Ammonia + Pyruvate (R01286, EC 4.4.1.13). Catalysed by cysteine-S-conjugate beta-lyase: OAU46_08895.
9) L-Homocysteine => L-Methionine. 5-Methyltetrahydrofolate + L-Homocysteine <=> Tetrahydrofolate + L-Methionine (R00946, EC 2.1.1.13). Catalysed by 5-methyltetrahydrofolate--homocysteine methyltransferase: metH (OAU46_02800). Alternatively: 5-Methyltetrahydropteroyltri-L-glutamate + L-Homocysteine <=> Tetrahydropteroyltri-L-glutamate + L-Methionine (R04405, EC 2.1.1.14). Catalysed by 5-methyltetrahydropteroyltriglutamate--homocysteine methyltransferase: metE (OAU46_09945).

Reaction sequence 4:
1) 5-Phospho-alpha-D-ribose 1-diphosphate => 1-(5-Phospho-D-ribosyl)-ATP. 1-(5-Phospho-D-ribosyl)-ATP + Diphosphate <=> ATP + 5-Phospho-alpha-D-ribose 1-diphosphate (R01071, EC 2.4.2.17). Catalysed by ATP phosphoribosyltransferase: hisG (OAU46_08465).
2) 1-(5-Phospho-D-ribosyl)-ATP => Phosphoribosyl-AMP. 1-(5-Phospho-D-ribosyl)-ATP + H2O <=> Phosphoribosyl-AMP + Diphosphate (R04035, EC 3.6.1.31). Catalysed by phosphoribosyl-ATP pyrophosphohydrolase: OAU46_08460.
3) Phosphoribosyl-AMP => 5-(5-Phospho-D-ribosylaminoformimino)-1-(5-phosphoribosyl)-imidazole-4-carboxamide. Phosphoribosyl-AMP + H2O <=> 5-(5-Phospho-D-ribosylaminoformimino)-1-(5-phosphoribosyl)-imidazole-4-carboxamide (R04037, EC 3.5.4.19). Catalysed by phosphoribosyl-AMP cyclohydrolase: hisI (OAU46_08475).
4) 5-(5-Phospho-D-ribosylaminoformimino)-1-(5-phosphoribosyl)-imidazole-4-carboxamide <=> N-(5'-Phospho-D-1'-ribulosylformimino)-5-amino-1-(5''-phospho-D-ribosyl)-4-imidazolecarboxamide (R04640, EC 5.3.1.16). Catalysed by phosphoribosyl isomerase A: priA (OAU46_09910).
5) N-(5'-Phospho-D-1'-ribulosylformimino)-5-amino-1-(5''-phospho-D-ribosyl)-4-imidazolecarboxamide => D-erythro-1-(Imidazol-4-yl)glycerol 3-phosphate. N-(5'-Phospho-D-1'-ribulosylformimino)-5-amino-1-(5''-phospho-D-ribosyl)-4-imidazolecarboxamide + L-Glutamine <=> D-erythro-1-(Imidazol-4-yl)glycerol 3-phosphate + 1-(5'-Phosphoribosyl)-5-amino-4-imidazolecarboxamide + L-Glutamate (R04558, EC 4.3.2.10). Catalysed by imidazole glycerol-phosphate synthase subunit HisF: hisF (OAU46_08470); imidazole glycerol-phosphate synthase subunit HisH: hisH (OAU46_09915).
6) D-erythro-1-(Imidazol-4-yl)glycerol 3-phosphate => 3-(Imidazol-4-yl)-2-oxopropyl phosphate. D-erythro-1-(Imidazol-4-yl)glycerol 3-phosphate <=> 3-(Imidazol-4-yl)-2-oxopropyl phosphate + H2O (R03457, EC 4.2.1.19). Catalysed by imidazoleglycerol-phosphate dehydratase: hisB (OAU46_09920).
7) 3-(Imidazol-4-yl)-2-oxopropyl phosphate => L-Histidinol phosphate. L-Histidinol phosphate + 2-Oxoglutarate <=> 3-(Imidazol-4-yl)-2-oxopropyl phosphate + L-Glutamate (R03243, EC 2.6.1.9). Catalysed by histidinol-phosphate aminotransferase: OAU46_09925, hisC (OAU46_14885).
8) L-Histidinol phosphate => L-Histidinol. L-Histidinol phosphate + H2O <=> L-Histidinol + Orthophosphate (R03013, EC 3.1.3.15). Catalysed by histidinol-phosphatase: OAU46_06570.
9) L-Histidinol => L-Histidinal. L-Histidinol + NAD+ <=> L-Histidinal + NADH + H+ (R03012, EC 1.1.1.23). Catalysed by histidinol dehydrogenase: hisD (OAU46_09235).
10) L-Histidinal => L-Histidine. L-Histidinal + H2O + NAD+ <=> L-Histidine + NADH + H+ (R01163, EC 1.1.1.23). Catalysed by histidinol dehydrogenase: hisD.

Reaction sequence 5:
1) Glycerone phosphate <=> D-Glyceraldehyde 3-phosphate. D-Glyceraldehyde 3-phosphate <=> Glycerone phosphate (R01015, EC 5.3.1.1). Catalysed by triosephosphate isomerase (TIM): tpiA (OAU46_08990).
2) D-Glyceraldehyde 3-phosphate <=> 3-Phospho-D-glyceroyl phosphate. D-Glyceraldehyde 3-phosphate + Orthophosphate + NAD+ <=> 3-Phospho-D-glyceroyl phosphate + NADH + H+ (R01061, EC 1.2.1.12). Catalysed by glyceraldehyde 3-phosphate dehydrogenase (phosphorylating): gap (OAU46_09000).
3) 3-Phospho-D-glyceroyl phosphate <=> 3-Phospho-D-glycerate. ATP + 3-Phospho-D-glycerate <=> ADP + 3-Phospho-D-glyceroyl phosphate (R01512, EC 2.7.2.3). Catalysed by phosphoglycerate kinase: OAU46_08995.
4) 3-Phospho-D-glycerate <=> 2-Phospho-D-glycerate. 2-Phospho-D-glycerate <=> 3-Phospho-D-glycerate (R01518, EC 5.4.2.11). Catalysed by 2,3-bisphosphoglycerate-dependent phosphoglycerate mutase: OAU46_04535; 2,3-bisphosphoglycerate-dependent phosphoglycerate mutase: OAU46_08750.
5) 2-Phospho-D-glycerate <=> Phosphoenolpyruvate. 2-Phospho-D-glycerate <=> Phosphoenolpyruvate + H2O (R00658, EC 4.2.1.11). Catalysed by enolase 1/2/3: eno (OAU46_05750).
6) Phosphoenolpyruvate => Pyruvate. ATP + Pyruvate <=> ADP + Phosphoenolpyruvate (R00200, EC 2.7.1.40). Catalysed by pyruvate kinase: pyk (OAU46_08530).

Reaction sequence 6:
1) L-Glutamate => N-Acetyl-L-glutamate. Acetyl-CoA + L-Glutamate <=> CoA + N-Acetyl-L-glutamate (R00259, EC 2.3.1.1). Catalysed by amino-acid N-acetyltransferase: OAU46_13475; glutamate N-acetyltransferase / amino-acid N-acetyltransferase: argJ (OAU46_09835).
2) N-Acetyl-L-glutamate => N-Acetyl-L-glutamate 5-phosphate. ATP + N-Acetyl-L-glutamate <=> ADP + N-Acetyl-L-glutamate 5-phosphate (R02649, EC 2.7.2.8). Catalysed by acetylglutamate kinase: argB (OAU46_09830).
3) N-Acetyl-L-glutamate 5-phosphate => N-Acetyl-L-glutamate 5-semialdehyde. N-Acetyl-L-glutamate 5-semialdehyde + Orthophosphate + NADP+ <=> N-Acetyl-L-glutamate 5-phosphate + NADPH + H+ (R03443, EC 1.2.1.38). Catalysed by N-acetyl-gamma-glutamyl-phosphate reductase: argC (OAU46_09840).
4) N-Acetyl-L-glutamate 5-semialdehyde => N-Acetylornithine. N-Acetylornithine + 2-Oxoglutarate <=> N-Acetyl-L-glutamate 5-semialdehyde + L-Glutamate (R02283, EC 2.6.1.11). Catalysed by acetylornithine/N-succinyldiaminopimelate aminotransferase: OAU46_09825.
5) N-Acetylornithine => L-Ornithine. N-Acetylornithine + L-Glutamate <=> L-Ornithine + N-Acetyl-L-glutamate (R02282, EC 2.3.1.35). Catalysed by glutamate N-acetyltransferase / amino-acid N-acetyltransferase: argJ.

Reaction sequence 7:
1) D-Fructose 6-phosphate + D-Glyceraldehyde 3-phosphate <=> D-Erythrose 4-phosphate + D-Xylulose 5-phosphate (R01067, EC 2.2.1.1). Catalysed by transketolase: tkt (OAU46_08950).
2) D-Erythrose 4-phosphate + D-Fructose 6-phosphate <=> Sedoheptulose 7-phosphate + D-Glyceraldehyde 3-phosphate. Sedoheptulose 7-phosphate + D-Glyceraldehyde 3-phosphate <=> D-Erythrose 4-phosphate + D-Fructose 6-phosphate (R08575, EC 2.2.1.2). Catalysed by transaldolase: tal (OAU46_08955).
3) Sedoheptulose 7-phosphate + D-Glyceraldehyde 3-phosphate <=> D-Ribose 5-phosphate + D-Xylulose 5-phosphate (R01641, EC 2.2.1.1). Catalysed by transketolase: tkt.
4) D-Xylulose 5-phosphate <=> D-Ribulose 5-phosphate. D-Ribulose 5-phosphate <=> D-Xylulose 5-phosphate (R01529, EC 5.1.3.1). Catalysed by ribulose-phosphate 3-epimerase: rpe (OAU46_08455).
5) D-Ribulose 5-phosphate <=> D-Ribose 5-phosphate. D-Ribose 5-phosphate <=> D-Ribulose 5-phosphate (R01056, EC 5.3.1.6). Catalysed by ribose 5-phosphate isomerase B: OAU46_07350.

Reaction sequence 8:
1) 3-Phospho-D-glycerate <=> 3-Phosphonooxypyruvate. 3-Phospho-D-glycerate + NAD+ <=> 3-Phosphonooxypyruvate + NADH + H+ (R01513, EC 1.1.1.95). Catalysed by D-3-phosphoglycerate dehydrogenase / 2-oxoglutarate reductase: serA (OAU46_06675).
2) 3-Phosphonooxypyruvate <=> O-Phospho-L-serine. O-Phospho-L-serine + 2-Oxoglutarate <=> 3-Phosphonooxypyruvate + L-Glutamate (R04173, EC 2.6.1.52). Catalysed by phosphoserine aminotransferase: serC (OAU46_04765).
3) O-Phospho-L-serine => L-Serine. O-Phospho-L-serine + H2O <=> L-Serine + Orthophosphate (R00582, EC 3.1.3.3). Catalysed by phosphoserine phosphatase: serB (OAU46_08850).

Reaction sequence 9:
1) Oxaloacetate + Acetyl-CoA => Citrate. Citrate + CoA <=> Acetyl-CoA + H2O + Oxaloacetate (R00351, EC 2.3.3.1, 2.3.3.5). Catalysed by citrate synthase: OAU46_06130; 2-methylcitrate synthase: OAU46_00750.
2) Citrate => Isocitrate. Citrate <=> cis-Aconitate + H2O (R01325, EC 4.2.1.3). Catalysed by aconitate hydratase: acnA (OAU46_08045). Then: Isocitrate <=> cis-Aconitate + H2O (R01900, EC 4.2.1.3). Catalysed by aconitate hydratase: acnA. Alternatively: Citrate <=> Isocitrate (R01324, EC 4.2.1.3). Catalysed by aconitate hydratase: acnA.
3) Isocitrate => 2-Oxoglutarate. Isocitrate + NADP+ <=> Oxalosuccinate + NADPH + H+ (R01899, EC 1.1.1.42). Catalysed by isocitrate dehydrogenase: OAU46_11635. Then: Oxalosuccinate <=> 2-Oxoglutarate + CO2 (R00268, EC 1.1.1.42). Catalysed by isocitrate dehydrogenase: OAU46_11635. Alternatively: Isocitrate + NADP+ <=> 2-Oxoglutarate + CO2 + NADPH + H+ (R00267, EC 1.1.1.42). Catalysed by isocitrate dehydrogenase: OAU46_11635.

Reaction sequence 10:
1) L-Glutamate => L-Glutamyl 5-phosphate. ATP + L-Glutamate <=> ADP + L-Glutamyl 5-phosphate (R00239, EC 2.7.2.11). Catalysed by glutamate 5-kinase: proB (OAU46_07540).
2) L-Glutamyl 5-phosphate => L-Glutamate 5-semialdehyde. L-Glutamate 5-semialdehyde + Orthophosphate + NADP+ <=> L-Glutamyl 5-phosphate + NADPH + H+ (R03313, EC 1.2.1.41). Catalysed by glutamate-5-semialdehyde dehydrogenase: OAU46_07545.
3) L-Glutamate 5-semialdehyde => (S)-1-Pyrroline-5-carboxylate. L-Glutamate 5-semialdehyde <=> (S)-1-Pyrroline-5-carboxylate + H2O (R03314). Non-enzymatic.
4) (S)-1-Pyrroline-5-carboxylate => L-Proline. L-Proline + NADP+ <=> (S)-1-Pyrroline-5-carboxylate + NADPH + H+ (R01251, EC 1.5.1.2). Catalysed by pyrroline-5-carboxylate reductase: proC (OAU46_02665).

Reaction sequence 11:
1) Carbamoyl phosphate + L-Ornithine => L-Citrulline. Carbamoyl phosphate + L-Ornithine <=> Orthophosphate + L-Citrulline (R01398, EC 2.1.3.3). Catalysed by ornithine carbamoyltransferase: argF (OAU46_09820).
2) L-Citrulline + L-Aspartate => N-(L-Arginino)succinate. ATP + L-Citrulline + L-Aspartate <=> AMP + Diphosphate + N-(L-Arginino)succinate (R01954, EC 6.3.4.5). Catalysed by argininosuccinate synthase: argG (OAU46_14295).
3) N-(L-Arginino)succinate => L-Arginine + Fumarate. N-(L-Arginino)succinate <=> Fumarate + L-Arginine (R01086, EC 4.3.2.1). Catalysed by argininosuccinate lyase: argH (OAU46_09810).

Reaction sequence 12:
1) L-Serine => O-Acetyl-L-serine. L-Serine + Acetyl-CoA <=> O-Acetyl-L-serine + CoA (R00586, EC 2.3.1.30). Catalysed by serine O-acetyltransferase: cysE (OAU46_10540).
2) O-Acetyl-L-serine + Hydrogen sulfide => L-Cysteine. O-Acetyl-L-serine + Hydrogen sulfide <=> L-Cysteine + Acetate (R00897, EC 2.5.1.47). Catalysed by cysteine synthase: cysK (OAU46_10535).

Reaction sequence 13 (genes listed for only part of it):
1) Phosphoenolpyruvate + D-Erythrose 4-phosphate => 2-Dehydro-3-deoxy-D-arabino-heptonate 7-phosphate. Phosphoenolpyruvate + D-Erythrose 4-phosphate + H2O <=> 2-Dehydro-3-deoxy-D-arabino-heptonate 7-phosphate + Orthophosphate (R01826, EC 2.5.1.54). Catalysed by 3-deoxy-7-phosphoheptulonate synthase: OAU46_09385.
2) 2-Dehydro-3-deoxy-D-arabino-heptonate 7-phosphate => 3-Dehydroquinate. 2-Dehydro-3-deoxy-D-arabino-heptonate 7-phosphate <=> 3-Dehydroquinate + Orthophosphate (R03083, EC 4.2.3.4). Catalysed by 3-dehydroquinate synthase: aroB (OAU46_08315).
3) 3-Dehydroquinate => 3-Dehydroshikimate. 3-Dehydroquinate <=> 3-Dehydroshikimate + H2O (R03084, EC 4.2.1.10). Catalysed by 3-dehydroquinate dehydratase II: OAU46_08345.
4) 3-Dehydroshikimate => Shikimate. Reaction R02413.
5) Shikimate => Shikimate 3-phosphate. ATP + Shikimate <=> ADP + Shikimate 3-phosphate (R02412, EC 2.7.1.71). Catalysed by shikimate kinase: OAU46_08310.
6) Shikimate 3-phosphate => 5-O-(1-Carboxyvinyl)-3-phosphoshikimate. Phosphoenolpyruvate + Shikimate 3-phosphate <=> Orthophosphate + 5-O-(1-Carboxyvinyl)-3-phosphoshikimate (R03460, EC 2.5.1.19). Catalysed by 3-phosphoshikimate 1-carboxyvinyltransferase: aroA (OAU46_10835).
7) 5-O-(1-Carboxyvinyl)-3-phosphoshikimate => Chorismate. 5-O-(1-Carboxyvinyl)-3-phosphoshikimate <=> Chorismate + Orthophosphate (R01714, EC 4.2.3.5). Catalysed by chorismate synthase: aroC (OAU46_08305).

Reaction sequence 14 (genes listed for only part of it):
1) Chorismate => Anthranilate. Reaction R00985 or R00986.
2) Anthranilate => N-(5-Phospho-D-ribosyl)anthranilate. N-(5-Phospho-D-ribosyl)anthranilate + Diphosphate <=> Anthranilate + 5-Phospho-alpha-D-ribose 1-diphosphate (R01073, EC 2.4.2.18). Catalysed by anthranilate phosphoribosyltransferase: trpD (OAU46_09155).
3) N-(5-Phospho-D-ribosyl)anthranilate <=> 1-(2-Carboxyphenylamino)-1-deoxy-D-ribulose 5-phosphate (R03509, EC 5.3.1.24). Catalysed by phosphoribosyl isomerase A: priA.
4) 1-(2-Carboxyphenylamino)-1-deoxy-D-ribulose 5-phosphate => Indoleglycerol phosphate. 1-(2-Carboxyphenylamino)-1-deoxy-D-ribulose 5-phosphate <=> Indoleglycerol phosphate + CO2 + H2O (R03508, EC 4.1.1.48). Catalysed by indole-3-glycerol phosphate synthase: trpC (OAU46_08495).
5) Indoleglycerol phosphate => L-Tryptophan. L-Serine + Indoleglycerol phosphate <=> L-Tryptophan + D-Glyceraldehyde 3-phosphate + H2O (R02722, EC 4.2.1.20). Catalysed by tryptophan synthase alpha chain: trpA (OAU46_08505); tryptophan synthase beta chain: trpB (OAU46_08500).

Reaction sequence 15:
1) Chorismate <=> Prephenate (R01715, EC 5.4.99.5). Catalysed by chorismate mutase: OAU46_14230.
2) Prephenate => Phenylpyruvate. Prephenate <=> Phenylpyruvate + H2O + CO2 (R01373, EC 4.2.1.51). Catalysed by prephenate dehydratase: pheA (OAU46_01130).
3) Phenylpyruvate => L-Phenylalanine. L-Phenylalanine + 2-Oxoglutarate <=> Phenylpyruvate + L-Glutamate (R00694, EC 2.6.1.1, 2.6.1.9). Catalysed by aspartate aminotransferase: OAU46_03510; histidinol-phosphate aminotransferase: OAU46_09925, hisC.

Reaction sequence 16:
1) Chorismate => Prephenate. Reaction R01715 (OAU46_14230), as in step 1 of reaction sequence 15.
2) Prephenate => 3-(4-Hydroxyphenyl)pyruvate. Prephenate + NAD+ <=> 3-(4-Hydroxyphenyl)pyruvate + CO2 + NADH + H+ (R01728, EC 1.3.1.12). Catalysed by prephenate dehydrogenase: OAU46_09700.
3) 3-(4-Hydroxyphenyl)pyruvate => L-Tyrosine. L-Tyrosine + 2-Oxoglutarate <=> 3-(4-Hydroxyphenyl)pyruvate + L-Glutamate (R00734, EC 2.6.1.1, 2.6.1.9). Catalysed by aspartate aminotransferase: OAU46_03510; histidinol-phosphate aminotransferase: OAU46_09925, hisC.

Reaction sequence 17 (genes listed for only part of it):
1) Pyruvate => (R)-2-Methylmalate. Reaction R07399.
2) (R)-2-Methylmalate => 2-Methylmaleate. (R)-2-Methylmalate <=> 2-Methylmaleate + H2O (R03896, EC 4.2.1.35). Catalysed by 3-isopropylmalate/(R)-2-methylmalate dehydratase large subunit: leuC (OAU46_06810); 3-isopropylmalate/(R)-2-methylmalate dehydratase small subunit: leuD (OAU46_06815).
3) 2-Methylmaleate => D-erythro-3-Methylmalate. 2-Methylmaleate + H2O <=> D-erythro-3-Methylmalate (R03898, EC 4.2.1.35). Catalysed by 3-isopropylmalate/(R)-2-methylmalate dehydratase large subunit: leuC; 3-isopropylmalate/(R)-2-methylmalate dehydratase small subunit: leuD.
4) D-erythro-3-Methylmalate => 2-Oxobutanoate. 2-Oxobutanoate + CO2 + NADH + H+ <=> D-erythro-3-Methylmalate + NAD+ (R00994, EC 1.1.1.85). Catalysed by 3-isopropylmalate dehydrogenase: OAU46_06700.

Reaction sequence 18 (genes listed for only part of it):
1) D-Ribulose 5-phosphate + Formaldehyde <=> D-arabino-Hex-3-ulose 6-phosphate. Reaction R05338.
2) D-arabino-Hex-3-ulose 6-phosphate <=> D-Fructose 6-phosphate. Reaction R05339.
3) D-Fructose 6-phosphate <=> D-Fructose 1,6-bisphosphate. ATP + D-Fructose 6-phosphate <=> ADP + D-Fructose 1,6-bisphosphate (R00756, EC 2.7.1.11). Catalysed by ATP-dependent phosphofructokinase / diphosphate-dependent phosphofructokinase: OAU46_10215.
4) D-Fructose 1,6-bisphosphate <=> D-Glyceraldehyde 3-phosphate. D-Fructose 1,6-bisphosphate <=> Glycerone phosphate + D-Glyceraldehyde 3-phosphate (R01068, EC 4.1.2.13). Catalysed by fructose-bisphosphate aldolase, class II: fbaA (OAU46_05910).

Further reactions:
L-Threonine => 2-Oxobutanoate. L-Threonine <=> 2-Oxobutanoate + Ammonia (R00996, EC 4.3.1.19). Catalysed by threonine dehydratase: ilvA (OAU46_05815).
L-Methionine => S-Adenosyl-L-methionine. Orthophosphate + Diphosphate + S-Adenosyl-L-methionine <=> ATP + L-Methionine + H2O (R00177, EC 2.5.1.6). Catalysed by S-adenosylmethionine synthetase: metK (OAU46_08430).
S-Adenosyl-L-homocysteine => S-Ribosyl-L-homocysteine. S-Adenosyl-L-homocysteine + H2O <=> S-Ribosyl-L-homocysteine + Adenine (R00194, EC 3.2.2.9). Catalysed by adenosylhomocysteine nucleosidase: OAU46_02610.
O-Phospho-L-homoserine => L-Threonine. O-Phospho-L-homoserine + H2O <=> L-Threonine + Orthophosphate (R01466, EC 4.2.3.1). Catalysed by threonine synthase: thrC (OAU46_10565).
L-Arogenate => L-Phenylalanine. L-Arogenate <=> L-Phenylalanine + H2O + CO2 (R00691, EC 4.2.1.51). Catalysed by prephenate dehydratase: pheA.
L-Serine + L-Homocysteine => L-Cystathionine. L-Serine + L-Homocysteine <=> L-Cystathionine + H2O (R01290, EC 4.2.1.22). Catalysed by cystathionine beta-synthase: OAU46_02045.
D-Ribose 5-phosphate => 5-Phospho-alpha-D-ribose 1-diphosphate. ATP + D-Ribose 5-phosphate <=> AMP + 5-Phospho-alpha-D-ribose 1-diphosphate (R01049, EC 2.7.6.1). Catalysed by ribose-phosphate pyrophosphokinase: OAU46_05615.
Pyruvate => Oxaloacetate. ATP + Pyruvate + HCO3- <=> ADP + Orthophosphate + Oxaloacetate (R00344, EC 6.4.1.1). Catalysed by pyruvate carboxylase: OAU46_09415.
3-Methyl-2-oxobutanoic acid => alpha-Isopropylmalate. alpha-Isopropylmalate + CoA <=> Acetyl-CoA + 3-Methyl-2-oxobutanoic acid + H2O (R01213, EC 2.3.3.13). Catalysed by 2-isopropylmalate synthase: leuA (OAU46_07735).
alpha-Isopropylmalate => (2R,3S)-3-Isopropylmalate. (2R,3S)-3-Isopropylmalate <=> alpha-Isopropylmalate (R10170, EC 4.2.1.33). Catalysed by 3-isopropylmalate/(R)-2-methylmalate dehydratase large subunit: leuC; 3-isopropylmalate/(R)-2-methylmalate dehydratase small subunit: leuD.
(2R,3S)-3-Isopropylmalate => 4-Methyl-2-oxopentanoate. (2R,3S)-3-Isopropylmalate + NAD+ <=> 4-Methyl-2-oxopentanoate + CO2 + NADH + H+ (R10052, EC 1.1.1.85). Catalysed by 3-isopropylmalate dehydrogenase: OAU46_06700.
L-Aspartate <=> Oxaloacetate. L-Aspartate + 2-Oxoglutarate <=> Oxaloacetate + L-Glutamate (R00355, EC 2.6.1.1). Catalysed by aspartate aminotransferase: OAU46_03510.
L-Glutamate => L-Glutamine. ATP + L-Glutamate + Ammonia <=> ADP + Orthophosphate + L-Glutamine (R00253, EC 6.3.1.2). Catalysed by glutamine synthetase: glnA (OAU46_07910), glnA (OAU46_07925), OAU46_13460.
L-Glutamine => L-Glutamate. 2 L-Glutamate + NADP+ <=> L-Glutamine + 2-Oxoglutarate + NADPH + H+ (R00114, EC 1.4.1.13). Catalysed by glutamate synthase (NADPH) large chain: gltB (OAU46_08520); glutamate synthase (NADPH) small chain: OAU46_08525.
L-Threonine <=> Glycine. L-Threonine <=> Glycine + Acetaldehyde (R00751, EC 4.1.2.48). Catalysed by threonine aldolase: OAU46_12985.
Glycine <=> L-Serine. 5,10-Methylenetetrahydrofolate + Glycine + H2O <=> Tetrahydrofolate + L-Serine (R00945, EC 2.1.2.1). Catalysed by glycine hydroxymethyltransferase: OAU46_11565.
L-Serine => Pyruvate. L-Serine <=> Pyruvate + Ammonia (R00220, EC 4.3.1.17, 4.3.1.19). Catalysed by L-serine dehydratase: OAU46_02435; threonine dehydratase: ilvA.
2-Oxoglutarate <=> L-Glutamate. L-Alanine + 2-Oxoglutarate <=> Pyruvate + L-Glutamate (R00258, EC 2.6.1.2). Catalysed by alanine-synthesizing transaminase: OAU46_10890.
(S)-1-Pyrroline-5-carboxylate => L-Proline. L-Proline + NAD+ <=> (S)-1-Pyrroline-5-carboxylate + NADH + H+ (R01248, EC 1.5.1.2). Catalysed by pyrroline-5-carboxylate reductase: proC.
O-Phospho-L-serine => L-Cysteine. O-Phospho-L-serine + Hydrogen sulfide <=> L-Cysteine + Orthophosphate (R07274, EC 2.5.1.47). Catalysed by cysteine synthase: cysK.
L-Histidinol => L-Histidine. L-Histidinol + 2 NAD+ + H2O <=> L-Histidine + 2 NADH + 2 H+ (R01158, EC 1.1.1.23). Catalysed by histidinol dehydrogenase: hisD.
L-Leucine <=> 4-Methyl-2-oxopentanoate. L-Leucine + 2-Oxoglutarate <=> 4-Methyl-2-oxopentanoate + L-Glutamate (R01090, EC 2.6.1.42). Catalysed by branched-chain amino acid aminotransferase: OAU46_06705.

Name of this pathway: Biosynthesis of amino acids - Microbacterium terricola
KEGG pathway mtec01230
Class: Pathway map

This map presents a modular architecture of the biosynthesis pathways of twenty amino acids, which may be viewed as consisting of the core part and its extensions. The core part is the KEGG module for conversion of three-carbon compounds from glyceraldehyde-3P to pyruvate, together with the pathways around serine and glycine. This KEGG module is the most conserved one in the KEGG MODULE database and is found in almost all the completely sequenced genomes. The extensions are the pathways containing the reaction modules RM001, RM033, RM032, and RM002 for biosynthesis of branched-chain amino acids (left) and basic amino acids (bottom), and the pathways for biosynthesis of histidine and aromatic amino acids (top right). It is interesting to note that the so-called essential amino acids that cannot be synthesized in human and other organisms generally appear in these extensions. Furthermore, the bottom extension of basic amino acids appears to be most divergent containing multiple pathways for lysine biosynthesis and multiple gene sets for arginine biosynthesis.

Modules complete in this genome:
Valine/isoleucine biosynthesis, pyruvate => valine / 2-oxobutanoate => isoleucine (M00019)
Serine biosynthesis, glycerate-3P => serine (M00020)
Cysteine biosynthesis, serine => cysteine (M00021)
Histidine biosynthesis, PRPP => histidine (M00026)
Ornithine biosynthesis, glutamate => ornithine (M00028)
Citrate cycle, first carbon oxidation, oxaloacetate => 2-oxoglutarate (M00010)
Glycolysis, core module involving three-carbon compounds (M00002)
PRPP biosynthesis, ribose-5P => PRPP (M00005)
Pentose phosphate pathway, non-oxidative phase, fructose-6P => ribose-5P (M00007)
Proline biosynthesis, glutamate => proline (M00015)
Lysine biosynthesis, succinyl-DAP pathway, aspartate => lysine (M00016)
Methionine biosynthesis, aspartate => homoserine => methionine (M00017)
Threonine biosynthesis, aspartate => homoserine => threonine (M00018)
Isoleucine biosynthesis, threonine => 2-oxobutanoate => isoleucine (M00570)
Leucine biosynthesis, 2-oxoisovalerate => 2-oxoisocaproate (M00432)
Arginine biosynthesis, ornithine => arginine (M00844)
